Cardiolipin Biosynthesis CL(18:1(9Z)/22:5(7Z,10Z,13Z,16Z,19Z)/22:6(4Z,7Z,10Z,13Z,16Z,19Z)/22:6(4Z,7Z,10Z,13Z,16Z,19Z)) (SMP0079434, PW080450)

Organism: Bos taurus
Category: Metabolic

Description
Cardiolipin (CL) is an important component of the inner mitochondrial membrane where it constitutes about 20% of the total lipid composition. It is essential for the optimal function of numerous enzymes that are involved in mitochondrial energy metabolism. (Wikipedia) Cardiolipin biosynthesis occurs mainly in the mitochondria, but there also exists an alternative synthesis route for CDP-diacylglycerol that takes place in the endoplasmic reticulum. This second route may supplement this pathway. All membrane-localized enzymes are coloured dark green in the image. First, dihydroxyacetone phosphate (or glycerone phosphate) from glycolysis is used by the cytosolic enzyme glycerol-3-phosphate dehydrogenase [NAD(+)] to synthesize sn-glycerol 3-phosphate. Second, the mitochondrial outer membrane enzyme glycerol-3-phosphate acyltransferase esterifies an acyl-group to the sn-1 position of sn-glycerol 3-phosphate to form 1-acyl-sn-glycerol 3-phosphate (lysophosphatidic acid or LPA). Third, the enzyme 1-acyl-sn-glycerol-3-phosphate acyltransferase converts LPA into phosphatidic acid (PA or 1,2-diacyl-sn-glycerol 3-phosphate) by esterifying an acyl-group to the sn-2 position of the glycerol backbone. PA is then transferred to the inner mitochondrial membrane to continue cardiolipin synthesis. Fourth, magnesium-dependent phosphatidate cytidylyltransferase catalyzes the conversion of PA into CDP-diacylglycerol. Fifth, CDP-diacylglycerol--glycerol-3-phosphate 3-phosphatidyltransferase synthesizes phosphatidylglycerophosphate (PGP). Sixth, phosphatidylglycerophosphatase and protein-tyrosine phosphatase dephosphorylates PGP to form phosphatidylglycerol (PG). Last, cardiolipin synthase catalyzes the synthesis of cardiolipin by transferring a phosphatidyl group from a second CDP-diacylglycerol to PG. It requires a divalent metal cation cofactor.

Reactions
1. NADH + Dihydroxyacetone phosphate + Hydrogen Ion => NAD + Glycerol 3-phosphate; enzyme: Glycerol-3-phosphate dehydrogenase [NAD(+)], cytoplasmic (GPD1)
2. Oleoyl-CoA + Glycerol 3-phosphate => Coenzyme A + LPA(18:1(9Z)/0:0); enzyme: Dihydroxyacetone phosphate acyltransferase (GNPAT)
3. Clupanodonoyl-CoA + LPA(18:1(9Z)/0:0) => Coenzyme A + PA(18:1(9Z)/22:5(7Z,10Z,13Z,16Z,19Z)); enzyme: 1-acyl-sn-glycerol-3-phosphate acyltransferase delta (AGPAT4)
4. Transport: PA(18:1(9Z)/22:5(7Z,10Z,13Z,16Z,19Z)) [Mitochondrial Outer Membrane] => PA(18:1(9Z)/22:5(7Z,10Z,13Z,16Z,19Z)) [Mitochondrial Inner Membrane]
5. Cytidine triphosphate + PA(18:1(9Z)/22:5(7Z,10Z,13Z,16Z,19Z)) => CDP-DG(18:1(9Z)/22:5(7Z,10Z,13Z,16Z,19Z)) + Pyrophosphate; enzyme: Phosphatidate cytidylyltransferase 2 (CDS2); EC 2.7.7.41
6. CDP-DG(18:1(9Z)/22:5(7Z,10Z,13Z,16Z,19Z)) + Glycerol 3-phosphate => Cytidine monophosphate + PGP(18:1(9Z)/22:5(7Z,10Z,13Z,16Z,19Z)); enzyme: CDP-diacylglycerol--glycerol-3-phosphate 3-phosphatidyltransferase, mitochondrial (PGS1); EC 2.7.8.5
7. Water + PGP(18:1(9Z)/22:5(7Z,10Z,13Z,16Z,19Z)) => PG(18:1(9Z)/22:5(7Z,10Z,13Z,16Z,19Z)) + Phosphate; enzyme: Protein tyrosine phosphatase, mitochondrial 1 (PTPMT1)
8. PG(18:1(9Z)/22:5(7Z,10Z,13Z,16Z,19Z)) + CDP-DG(22:6(4Z,7Z,10Z,13Z,16Z,19Z)/22:6(4Z,7Z,10Z,13Z,16Z,19Z)) => Cytidine monophosphate + CL(18:1(9Z)/22:5(7Z,10Z,13Z,16Z,19Z)/22:6(4Z,7Z,10Z,13Z,16Z,19Z)/22:6(4Z,7Z,10Z,13Z,16Z,19Z)); enzyme: CRLS1 protein (CRLS1)

Linked pathways
Glycolysis via Dihydroxyacetone phosphate

Proteins
Glycerol-3-phosphate dehydrogenase [NAD(+)], cytoplasmic (GPD1, Q5EA88); Phosphatidate cytidylyltransferase 2 (CDS2, A0JNC1); Dihydroxyacetone phosphate acyltransferase (GNPAT, A4IF87); CDP-diacylglycerol--glycerol-3-phosphate 3-phosphatidyltransferase, mitochondrial (PGS1, Q2KJ28); CRLS1 protein (CRLS1, A5PJS7); Protein tyrosine phosphatase, mitochondrial 1 (PTPMT1, Q2NKZ7); 1-acyl-sn-glycerol-3-phosphate acyltransferase delta (AGPAT4, Q5E9R2)

Metabolites
CDP-DG(18:1(9Z)/22:5(7Z,10Z,13Z,16Z,19Z)); CDP-DG(22:6(4Z,7Z,10Z,13Z,16Z,19Z)/22:6(4Z,7Z,10Z,13Z,16Z,19Z)); CL(18:1(9Z)/22:5(7Z,10Z,13Z,16Z,19Z)/22:6(4Z,7Z,10Z,13Z,16Z,19Z)/22:6(4Z,7Z,10Z,13Z,16Z,19Z)); Clupanodonoyl-CoA; Coenzyme A; Cytidine monophosphate; Cytidine triphosphate; Dihydroxyacetone phosphate; Glycerol 3-phosphate; Hydrogen Ion; LPA(18:1(9Z)/0:0); NAD; NADH; Oleoyl-CoA; PA(18:1(9Z)/22:5(7Z,10Z,13Z,16Z,19Z)); PG(18:1(9Z)/22:5(7Z,10Z,13Z,16Z,19Z)); PGP(18:1(9Z)/22:5(7Z,10Z,13Z,16Z,19Z)); Phosphate; Pyrophosphate; Water